Path2Models BMID000000140671: Isoquinoline alkaloid biosynthesis
Organism: Clostridium botulinum (strain Okra / Type B1)
3 reactions and 5 genes.
The model assigns no subsystems; reactions are grouped by the KEGG pathway of their KEGG reaction, so a group may be only a fragment of its pathway. Arrows are two-way because the pipeline did not curate directions.

- H2O + dopamine + dioxygen ⇌ 3,4-dihydroxyphenylacetaldehyde + NH4(+) + hydrogen peroxide in the intracellular. 4-(2-Aminoethyl)-1,2-benzenediol:oxygen oxidoreductase(deaminating)(flavin-containing) (EC 1.4.3.21, 1.4.3.4, 1.4.3.6, 1.4.9.2), encoded by CLD_3371.
- H(+) + H2O + dioxygen + L-tyrosine zwitterion ⇌ H(+) + NH4(+) + 3-(4-hydroxyphenyl)pyruvate + hydrogen peroxide in the intracellular. L-Tyrosine:oxygen oxidoreductase (deaminating) (EC 1.4.3.2), encoded by CLD_2242 or CLD_2836 or CLD_2981 or CLD_3552.
- 2-oxoglutarate + L-tyrosine zwitterion ⇌ 3-(4-hydroxyphenyl)pyruvate + L-glutamate in the intracellular. L-tyrosine:2-oxoglutarate aminotransferase (EC 2.6.1.1, 2.6.1.5, 2.6.1.57, 2.6.1.9), encoded by CLD_2242 or CLD_2836 or CLD_3552 or CLD_2981.

Genes: CLD_3371, CLD_2242, CLD_2836, CLD_3552, CLD_2981